Biotin metabolism in Acinetobacter baumannii
Subsystem of Acinetobacter_baumannii_KBase_DEMETER (hzauzqy/Exogenous-Nutrients), a genome-scale metabolic model of Acinetobacter baumannii. It holds 18 reactions and 7 genes.

reaction | equation | compartment | EC | gene rule | PMID
AOXSr: 8-amino-7-oxononanoate synthase | L-alanine + H+ + Pimeloyl-CoA <-> 8-Amino-7-oxononanoate + CO2 + CoA | cytosol | 2.3.1.47 | Acinetobacter_baumannii_ATCC_19606.fna_assembly.RAST.CDS.2721 | -
AMAOTr: adenosylmethionine-8-amino-7-oxononanoate transaminase | 8-Amino-7-oxononanoate + S-Adenosyl-L-methionine <-> S-Adenosyl-4-methylthio-2-oxobutanoate + 7,8-Diaminononanoate | cytosol | 2.6.1.62 | Acinetobacter_baumannii_ATCC_19606.fna_assembly.RAST.CDS.2722 | -
DBTS: dethiobiotin synthase | ATP + CO2 + 7,8-Diaminononanoate -> ADP + Dethiobiotin + 3 H+ + phosphate | cytosol | 6.3.3.3 | Acinetobacter_baumannii_ATCC_19606.fna_assembly.RAST.CDS.2719 | -
BTS4: Biotin synthase | S-Adenosyl-L-methionine + Dethiobiotin + Sulfur -> Biotin + 5-Deoxyadenosine + H+ + L-methionine | cytosol | 2.8.1.6 | - | -
AOXSr2: 8-amino-7-oxononanoate synthase (pimeloyl-ACP) | L-alanine + H+ + Pimeloyl-ACP <-> 8-Amino-7-oxononanoate + acyl carrier protein + CO2 | cytosol | 2.3.1.47 | - | -
BACCLi: biotin-[acetyl-CoA-carboxylase] ligase, irreversible | Biotinyl-5-AMP + Diphosphate -> ATP + Biotin + H+ | cytosol | - | Acinetobacter_baumannii_ATCC_19606.fna_assembly.RAST.CDS.2733 | -
BTNPL: Holocarboxylase Synthestase (Biotin Protein Ligase) | Apocarboxylase (Lys residue) + Biotinyl-5-AMP -> AMP + Holocarboxylase (biotin covalent bound to Lys residue of apoC) + H+ | cytosol | - | Acinetobacter_baumannii_ATCC_19606.fna_assembly.RAST.CDS.2733 | -
BTNCLi: biotin-carboxyl-carrier-protein:carbon-dioxide ligase (ADP-forming) | Holocarboxylase (biotin covalent bound to Lys residue of apoC) + ATP + Bicarbonate -> ADP + Carboxybiotin-carboxyl-carrier protein + H+ + phosphate | cytosol | - | (Acinetobacter_baumannii_ATCC_19606.fna_assembly.RAST.CDS.1230 or Acinetobacter_baumannii_ATCC_19606.fna_assembly.RAST.CDS.2085) and (Acinetobacter_baumannii_ATCC_19606.fna_assembly.RAST.CDS.1231 or Acinetobacter_baumannii_ATCC_19606.fna_assembly.RAST.CDS.2085) | -
MALCOAMT: Malonyl-CoA methyltransferase BioC | S-Adenosyl-L-methionine + Malonyl-CoA -> S-Adenosyl-L-homocysteine + Malonyl-CoA methyl ester | cytosol | - | - | -
MALCOACD: Malonyl-CoA condensation catalyzed by FabH | H+ + Malonyl-[acyl-carrier protein] + Malonyl-CoA methyl ester -> 3-ketoglutaryl-ACP methyl ester + CO2 + CoA | cytosol | - | - | -
3OAACPR1: 3-ketoacyl-ACP-reductase (FabG) | 3-ketoglutaryl-ACP methyl ester + H+ + NADPH -> 3-hydroxyglutaryl-ACP methyl ester + NADP+ | cytosol | - | - | -
3HACPR1: 3-hydroxyacyl-ACP-dehydratase (FabZ) | 3-hydroxyglutaryl-ACP methyl ester -> Enoylglutaryl-ACP methyl ester + H2O | cytosol | - | - | -
EACPR1: Enoyl-ACP-reductase (FabI) | Enoylglutaryl-ACP methyl ester + H+ + NADPH -> Glutaryl-ACP methyl ester + NADP+ | cytosol | - | - | -
GACPCD: Glutaryl-ACP condensation catalyzed by FabB or FabF | Glutaryl-ACP methyl ester + H+ + Malonyl-[acyl-carrier protein] -> 3-ketopimeloyl-ACP methyl ester + acyl carrier protein + CO2 | cytosol | - | - | -
3OAACPR2: 3-ketoacyl-ACP-reductase (FabG) | 3-ketopimeloyl-ACP methyl ester + H+ + NADPH -> 3-hydroxypimeloyl-ACP methyl ester + NADP+ | cytosol | - | - | -
3HACPR2: 3-hydroxyacyl-ACP-dehydratase (FabZ) | 3-hydroxypimeloyl-ACP methyl ester -> Enoylpimeloyl-ACP methyl ester + H2O | cytosol | - | - | -
EACPR2: Enoyl-ACP-reductase (FabI) | Enoylpimeloyl-ACP methyl ester + H+ + NADPH -> NADP+ + Pimeloyl-ACP methyl ester | cytosol | - | - | -
PMACPME: Cleavage of ester from pimeloyl-ACP methyl ester (BioH) | H2O + Pimeloyl-ACP methyl ester -> H+ + methanol + Pimeloyl-ACP | cytosol | - | - | -

Genes: Acinetobacter_baumannii_ATCC_19606.fna_assembly.RAST.CDS.2722, Acinetobacter_baumannii_ATCC_19606.fna_assembly.RAST.CDS.2721, Acinetobacter_baumannii_ATCC_19606.fna_assembly.RAST.CDS.2733, Acinetobacter_baumannii_ATCC_19606.fna_assembly.RAST.CDS.1230, Acinetobacter_baumannii_ATCC_19606.fna_assembly.RAST.CDS.2085, Acinetobacter_baumannii_ATCC_19606.fna_assembly.RAST.CDS.1231, Acinetobacter_baumannii_ATCC_19606.fna_assembly.RAST.CDS.2719